One subsystem of AGORA2 Enterococcus faecalis S613, a genome-scale metabolic model of Enterococcus faecalis S613, version 2.01: 15 reactions and 18 genes.

1. S-Adenosyl-L-methionine:zymosterol C-methyltransferase
   S-Adenosyl-L-methionine + zymosterol ⇌ S-Adenosyl-L-homocysteine + Fecosterol + H+  (cytosol)
   Genes: HMPREF9376_RS17635 or WP_002369390.1

2. S-Adenosyl-L-methionine: Cycloartenol Methyltransferase
   S-Adenosyl-L-methionine + Cycloartenol ⇌ 24-Methylenecycloartanol + S-Adenosyl-L-homocysteine + H+  (cytosol)
   Genes: HMPREF9376_RS17635 or WP_002369390.1

3. S-adenosyl-L-methionine:16-methoxy-2,3-dihydro-3-hydroxytabersonine N-methyltransferase
   16-Methoxy-2,3-dihydro-3-hydroxytabersonine + S-Adenosyl-L-methionine ⇌ S-Adenosyl-L-homocysteine + Deacetoxyvindoline + H+  (cytosol)
   Genes: WP_002287874.1 or HMPREF9376_RS04105

4. S-Adenosyl-L-methionine:5,7,4-trihydroxyflavone 4-O-methyltransferase
   S-Adenosyl-L-methionine + Apigenin ⇌ Acacetin + S-Adenosyl-L-homocysteine + H+  (cytosol)
   Genes: HMPREF9376_RS10785 or WP_024041516.1

5. Deoxylimonate A-ring-lactonohydrolase
   Deoxylimonate + H2O ⇌ Deoxylimononic acid D-ring-lactone + H+  (cytosol)
   Genes: HMPREF9376_RS13295

6. hydroxycinnamoyl-CoA:anthocyanidin 3,5-diglucoside 5-O-glucoside-6-O-hydroxycinnamoyltransferase
   Caffeoyl-CoA + Pelargonidin 3,5-di-beta-D-glucoside ⇌ CoA + H+ + Pelargonidin 3-glucoside 5-caffeoylglucoside  (cytosol)
   Genes: HMPREF9376_RS04250

7. hydroxycinnamoyl-CoA:anthocyanidin 3,5-diglucoside 5-O-glucoside-6-O-hydroxycinnamoyltransferase
   Caffeoyl-CoA + Delphinidin 3,5-diglucoside ⇌ CoA + Delphinidin 3-glucoside 5-caffoyl-glucoside + H+  (cytosol)
   Genes: HMPREF9376_RS04250

8. hydroxycinnamoyl-CoA:anthocyanidin 3,5-diglucoside 5-O-glucoside-6-O-hydroxycinnamoyltransferase
   4-coumaroyl-CoA(4-) + Pelargonidin 3,5-di-beta-D-glucoside ⇌ Pelargonidin 3-O-beta-D-glucoside 5-O-(6-coumaroyl-beta-D-glucoside) + CoA  (cytosol)
   Genes: HMPREF9376_RS04250

9. hydroxycinnamoyl-CoA:anthocyanidin 3,5-diglucoside 5-O-glucoside-6-O-hydroxycinnamoyltransferase
   4-coumaroyl-CoA(4-) + Delphinidin 3,5-diglucoside ⇌ Delphinidin 3-O-beta-D-glucoside 5-O-(6-coumaroyl-beta-D-glucoside) + CoA  (cytosol)
   Genes: HMPREF9376_RS04250

10. hydroxycinnamoyl-CoA:anthocyanidin 3,5-diglucoside 5-O-glucoside-6-O-hydroxycinnamoyltransferase
   Caffeoyl-CoA + Cyanin ⇌ Cyanidin 3-glucoside 5-caffeoylglucoside + CoA + H+  (cytosol)
   Genes: HMPREF9376_RS04250

11. hydroxycinnamoyl-CoA:anthocyanidin 3,5-diglucoside 5-O-glucoside-6-O-hydroxycinnamoyltransferase
   4-coumaroyl-CoA(4-) + Cyanin ⇌ Cyanidin 3-O-beta-D-glucoside 5-O-(6-coumaroyl-beta-D-glucoside) + CoA  (cytosol)
   Genes: HMPREF9376_RS04250

12. thiomorpholine-3-carboxylate:NADP+ 5,6-oxidoreductase
   NADP+ + Thiomorpholine 3-carboxylate ⇌ 3,4-Dehydrothiomorpholine-3-carboxylate + H+ + NADPH  (cytosol)
   Genes: WP_002369562.1 or WP_002363762.1 or WP_002357432.1

13. thiomorpholine-3-carboxylate:NAD+ 5,6-oxidoreductase
   NAD+ + Thiomorpholine 3-carboxylate ⇌ 3,4-Dehydrothiomorpholine-3-carboxylate + H+ + NADH  (cytosol)
   Genes: WP_002357432.1 or WP_002363762.1 or WP_002369562.1

14. violaxanthin-neoxanthin isomerase (epoxide-opening)
   Violaxanthin ⇌ Neoxanthin  (cytosol)
   Genes: WP_002368353.1 or HMPREF9376_RS10745 or HMPREF9376_RS03920 or WP_002334632.1 or WP_002368970.1 or WP_002355185.1 or WP_002356494.1

15. violaxanthin-neoxanthin isomerase (epoxide-opening)
   9-cis-Neoxanthin ⇌ 9-cis-Violaxanthin  (cytosol)
   Genes: WP_002356494.1 or WP_002355185.1 or WP_002334632.1 or WP_002368970.1 or HMPREF9376_RS10745 or HMPREF9376_RS03920 or WP_002368353.1

Genes: HMPREF9376_RS17635, WP_002369390.1, HMPREF9376_RS13295, HMPREF9376_RS04250, WP_002287874.1, HMPREF9376_RS04105, HMPREF9376_RS10785, WP_024041516.1, WP_002369562.1, WP_002363762.1, WP_002357432.1, WP_002368353.1, HMPREF9376_RS10745, HMPREF9376_RS03920, WP_002334632.1, WP_002368970.1, WP_002355185.1, WP_002356494.1

Subsystem: Flavonoid, isoflavonoid, and polyphenol metabolism